Butanoate metabolism in Streptococcus agalactiae
Subsystem of 1311.983 (emmamglass/Bacterial_Pathogens_GENRE_Database), a genome-scale metabolic model of Streptococcus agalactiae. It holds 6 reactions and 3 genes.
The model file names no subsystems; reactions are grouped by the subsystem or pathway that their identifiers have in BiGG, VMH, KEGG or MetaCyc, so a group may be only a fragment of its pathway.
The model names genes by KEGG entries, such as sag:SAG0053. These are probably homologs, not this organism's own genes.

1. butanal dehydrogenase, EC 1.2.1.10, 1.2.1.57, 1.2.1.87
   Butanal + NAD + CoA <-> Butyryl-CoA + NADH + H+  (cytosol)
   Genes: sag:SAG0053

2. (S)-2-Hydroxy-2-Methyl-3-Oxobutanoate Carboxy-Lyase, EC 4.1.1.5
   H+ + (2S)-2-hydroxy-2-methyl-3-oxobutanoate -> (-)-acetoin + CO2  (cytosol)
   Genes: sagm:BSA_12700

3. (R)-Acetoin:NAD+ oxidoreductase, EC 1.1.1.303
   NAD + (-)-acetoin <-> NADH + H+ + DTYL  (cytosol)
   Genes: sag:SAG0523

4. Acetoin:NAD+ oxidoreductase, EC 1.1.1.-, 1.1.1.304, 1.1.1.5
   ACTN + NAD <-> DTYL + NADH + H+  (cytosol)
   Genes: sag:SAG0523

5. (S,S)-Butane-2,3-diol:NAD+ oxidoreductase, EC 1.1.1.76
   (S,S)-2,3-Butanediol + NAD <-> NADH + H+ + ACTN  (cytosol)
   Genes: sag:SAG0523

6. (R,R)-Butane-2,3-diol:NAD+ oxidoreductase, EC 1.1.1.4
   BDOH + NAD <-> NADH + H+ + ACTN  (cytosol)
   Genes: sag:SAG0523

Genes: sag:SAG0053, sagm:BSA_12700, sag:SAG0523